# Metabolic pathways - Bulleidia sp. zg-1006 (part 2 of 2)
KEGG pathway bull01100
Organism: Bulleidia sp. zg-1006 (Prokaryotes > Bacteria > other Bacillota > Bulleidia)
Projected from a reference pathway through KEGG orthologs, so not all of it need apply to this organism.

## Further reactions
Deoxyguanosine <=> Guanine. Deoxyguanosine + Orthophosphate <=> Guanine + 2-Deoxy-D-ribose 1-phosphate (R01969, EC 2.4.2.1). Catalysed by purine-nucleoside phosphorylase: JOS54_06750; purine-nucleoside phosphorylase: deoD.
GTP <=> dGTP. GTP + Formate <=> dGTP + CO2 + H2O (R11633, EC 1.1.98.6). Catalysed by ribonucleoside-triphosphate reductase (formate): JOS54_01495, nrdD (JOS54_01695).
Folinic acid <=> 5,10-Methenyltetrahydrofolate. ATP + Folinic acid + H+ <=> ADP + Orthophosphate + 5,10-Methenyltetrahydrofolate (R02301, EC 6.3.3.2). Catalysed by 5-formyltetrahydrofolate cyclo-ligase: JOS54_04305.
Tetrahydrofolate <=> 10-Formyltetrahydrofolate. L-Methionyl-tRNA + 10-Formyltetrahydrofolate <=> Tetrahydrofolate + N-Formylmethionyl-tRNA (R03940, EC 2.1.2.9). Catalysed by methionyl-tRNA formyltransferase: JOS54_03025.
Adenosine <=> Adenine. Adenosine + Orthophosphate <=> Adenine + alpha-D-Ribose 1-phosphate (R01561, EC 2.4.2.1). Catalysed by purine-nucleoside phosphorylase: JOS54_06750; purine-nucleoside phosphorylase: deoD.
AMP <=> Adenine. AMP + Diphosphate <=> Adenine + 5-Phospho-alpha-D-ribose 1-diphosphate (R00190, EC 2.4.2.7). Catalysed by adenine phosphoribosyltransferase: JOS54_04610.
dATP <=> dADP. dATP + Pyruvate <=> dADP + Phosphoenolpyruvate (R01138, EC 2.7.1.40). Catalysed by pyruvate kinase: pyk.
dADP <=> dAMP. ATP + dAMP <=> ADP + dADP (R01547, EC 2.7.4.3). Catalysed by adenylate kinase: JOS54_07145.
Deoxyadenosine <=> Deoxyinosine. Deoxyadenosine + H2O <=> Deoxyinosine + Ammonia (R02556, EC 3.5.4.4). Catalysed by adenosine deaminase: add.
Deoxyadenosine <=> Adenine. Deoxyadenosine + Orthophosphate <=> Adenine + 2-Deoxy-D-ribose 1-phosphate (R02557, EC 2.4.2.1). Catalysed by purine-nucleoside phosphorylase: JOS54_06750; purine-nucleoside phosphorylase: deoD.
ATP <=> dATP. ATP + Formate <=> dATP + CO2 + H2O (R11634, EC 1.1.98.6). Catalysed by ribonucleoside-triphosphate reductase (formate): JOS54_01495, nrdD.
L-Methionine <=> L-Methionine S-oxide. L-Methionine + Thioredoxin disulfide + H2O <=> L-Methionine S-oxide + Thioredoxin (R02025, EC 1.8.4.14). Catalysed by L-methionine (R)-S-oxide reductase: JOS54_01205.
1-(5'-Phosphoribosyl)-5-amino-4-imidazolecarboxamide <=> 5-Amino-4-imidazolecarboxyamide. 1-(5'-Phosphoribosyl)-5-amino-4-imidazolecarboxamide + Diphosphate <=> 5-Amino-4-imidazolecarboxyamide + 5-Phospho-alpha-D-ribose 1-diphosphate (R04378, EC 2.4.2.7). Catalysed by adenine phosphoribosyltransferase: JOS54_04610.
Hypoxanthine <=> Deoxyinosine. Deoxyinosine + Orthophosphate <=> Hypoxanthine + 2-Deoxy-D-ribose 1-phosphate (R02748, EC 2.4.2.1). Catalysed by purine-nucleoside phosphorylase: JOS54_06750; purine-nucleoside phosphorylase: deoD.
IMP <=> Hypoxanthine. IMP + Diphosphate <=> Hypoxanthine + 5-Phospho-alpha-D-ribose 1-diphosphate (R01132, EC 2.4.2.8). Catalysed by hypoxanthine phosphoribosyltransferase: hpt.
IMP <=> GMP. IMP + Ammonia + NADP+ <=> GMP + NADPH + H+ (R01134, EC 1.7.1.7). Catalysed by GMP reductase: guaC (JOS54_01820).
Dimethylallyl diphosphate <=> tRNA containing 6-isopentenyladenosine. Dimethylallyl diphosphate + tRNA adenine <=> Diphosphate + tRNA containing 6-isopentenyladenosine (R01122, EC 2.5.1.75). Catalysed by tRNA dimethylallyltransferase: miaA (JOS54_07560).
2-Oxobutanoate <=> Propanoyl-CoA. 2-Oxobutanoate + CoA <=> Propanoyl-CoA + Formate (R06987, EC 2.3.1.54). Catalysed by formate C-acetyltransferase: pflB.
D-Fructose 1-phosphate <=> Glycerone phosphate. D-Fructose 1-phosphate <=> Glycerone phosphate + D-Glyceraldehyde (R02568, EC 4.1.2.13). Catalysed by fructose-bisphosphate aldolase, class I: JOS54_02765; fructose-bisphosphate aldolase, class II: fba.
D-Fructose 1-phosphate <=> D-Fructose 1,6-bisphosphate. ATP + D-Fructose 1-phosphate <=> ADP + D-Fructose 1,6-bisphosphate (R13203, EC 2.7.1.56). Catalysed by 1-phosphofructokinase: JOS54_06345.
D-Fructose <=> D-Fructose 1-phosphate. Protein N(pi)-phospho-L-histidine + D-Fructose <=> Protein histidine + D-Fructose 1-phosphate (R03232, EC 2.7.1.202). Catalysed by fructose PTS system EIIA component: JOS54_00750; fructose PTS system EIIBC or EIIC component: JOS54_00740.
beta-D-Glucose <=> beta-D-Glucose 6-phosphate. ATP + beta-D-Glucose <=> ADP + beta-D-Glucose 6-phosphate (R01600, EC 2.7.1.2). Catalysed by glucokinase: JOS54_04710.
alpha-D-Glucose 6-phosphate <=> alpha-D-Glucose. Protein N(pi)-phospho-L-histidine + D-Glucose <=> Protein histidine + alpha-D-Glucose 6-phosphate (R02738, EC 2.7.1.199). Catalysed by sugar PTS system EIIA component: JOS54_04795; glucose PTS system EIICB or EIICBA component: JOS54_04785; maltose/glucose PTS system EIICB component: JOS54_05210; glucose PTS system EIICBA or EIICB component: JOS54_00210.
CTP <=> CMP. CTP + H2O <=> CMP + Diphosphate (R00515, EC 3.6.1.-). Catalysed by nucleoside triphosphate pyrophosphatase: maf (JOS54_06005).
Cytidine <=> Uridine. Cytidine + H2O <=> Uridine + Ammonia (R01878, EC 3.5.4.5). Catalysed by cytidine deaminase: cdd (JOS54_03985).
Uridine <=> Uracil. Uridine + H2O <=> Uracil + D-Ribose (R01080, EC 3.2.2.3, 3.2.2.8). Catalysed by pyrimidine-specific ribonucleoside hydrolase: JOS54_05105.
Uracil <=> Pseudouridine 5'-phosphate. Uracil + D-Ribose 5-phosphate <=> Pseudouridine 5'-phosphate + H2O (R01055, EC 4.2.1.70). Catalysed by pseudouridylate synthase: JOS54_01195.
Cytidine <=> Cytosine. Cytidine + H2O <=> Cytosine + D-Ribose (R02137, EC 3.2.2.8). Catalysed by pyrimidine-specific ribonucleoside hydrolase: JOS54_05105.
CMP <=> Cytidine. ATP + Cytidine <=> ADP + CMP (R00513, EC 2.7.1.48). Catalysed by uridine kinase: udk (JOS54_03320).
CMP <=> Cytidine. UTP + Cytidine <=> UDP + CMP (R00516). Catalysed by uridine kinase: udk.
CMP <=> Cytidine. GTP + Cytidine <=> GDP + CMP (R00517, EC 2.7.1.48). Catalysed by uridine kinase: udk.
CMP <=> Cytidine. dATP + Cytidine <=> dADP + CMP (R01548). Catalysed by uridine kinase: udk.
CMP <=> Cytidine. dGTP + Cytidine <=> dGDP + CMP (R02091). Catalysed by uridine kinase: udk.
CMP <=> Cytidine. dCTP + Cytidine <=> dCDP + CMP (R02371). Catalysed by uridine kinase: udk.
CMP <=> Cytidine. dUTP + Cytidine <=> dUDP + CMP (R02372). Catalysed by uridine kinase: udk.
CDP <=> CMP. ATP + CMP <=> ADP + CDP (R00512, EC 2.7.4.25). Catalysed by CMP/dCMP kinase: JOS54_03865.
dUDP <=> dUMP. ATP + dUMP <=> ADP + dUDP (R02098, EC 2.7.4.9). Catalysed by dTMP kinase: JOS54_07755.
dUMP <=> dCMP. dCMP + H2O <=> dUMP + Ammonia (R01663, EC 3.5.4.12). Catalysed by dCMP deaminase: JOS54_03670.
dUTP <=> UTP. UTP + Formate <=> dUTP + CO2 + H2O (R11635, EC 1.1.98.6). Catalysed by ribonucleoside-triphosphate reductase (formate): JOS54_01495, nrdD.
CTP <=> dCTP. CTP + Formate <=> dCTP + CO2 + H2O (R11636, EC 1.1.98.6). Catalysed by ribonucleoside-triphosphate reductase (formate): JOS54_01495, nrdD.
L-Serine <=> Dehydroalanine. L-Serine <=> Dehydroalanine + H2O (R00590, EC 4.3.1.17). Catalysed by L-serine dehydratase: JOS54_03345.
Chitobiose <=> N-Acetyl-D-glucosamine. Chitobiose + H2O <=> 2 N-Acetyl-D-glucosamine (R00022, EC 3.2.1.52). Catalysed by hexosaminidase: JOS54_02395.
alpha-D-Ribose 1-phosphate <=> D-Ribose 5-phosphate (R01057, EC 5.4.2.2). Catalysed by phosphoglucomutase: JOS54_00840, JOS54_03700.
UMP <=> UTP. UTP + H2O <=> UMP + Diphosphate (R00662, EC 3.6.1.-). Catalysed by nucleoside triphosphate pyrophosphatase: maf.
UMP <=> Uracil. UMP + Diphosphate <=> Uracil + 5-Phospho-alpha-D-ribose 1-diphosphate (R00966, EC 2.4.2.9). Catalysed by uracil phosphoribosyltransferase: upp (JOS54_01425); pyrimidine operon attenuation protein / uracil phosphoribosyltransferase: pyrR (JOS54_01540).
UMP <=> Uridine. UTP + Uridine <=> UDP + UMP (R00967). Catalysed by uridine kinase: udk.
UMP <=> Uridine. GTP + Uridine <=> GDP + UMP (R00968, EC 2.7.1.48). Catalysed by uridine kinase: udk.
UMP <=> Uridine. ITP + Uridine <=> IDP + UMP (R00970). Catalysed by uridine kinase: udk.
UMP <=> Uridine. dGTP + Uridine <=> dGDP + UMP (R01880). Catalysed by uridine kinase: udk.
UMP <=> Uridine. dTTP + Uridine <=> dTDP + UMP (R02097). Catalysed by uridine kinase: udk.
UMP <=> Uridine. dCTP + Uridine <=> dCDP + UMP (R02327). Catalysed by uridine kinase: udk.
UMP <=> Uridine. dUTP + Uridine <=> dUDP + UMP (R02332). Catalysed by uridine kinase: udk.
Thiamin diphosphate <=> Thiamin monophosphate. Thiamin diphosphate + H2O <=> Thiamin monophosphate + Orthophosphate (R00615, EC 3.6.1.-). Catalysed by ribosome biogenesis GTPase / thiamine phosphate phosphatase: rsgA.
Thiamin diphosphate <=> Thiamin triphosphate. Thiamin diphosphate + ADP <=> Thiamin triphosphate + AMP (R11319, EC 2.7.4.3). Catalysed by adenylate kinase: JOS54_07145.
meso-2,6-Diaminoheptanedioate <=> UDP-N-acetylmuramoyl-L-alanyl-gamma-D-glutamyl-meso-2,6-diaminopimelate. ATP + UDP-N-acetylmuramoyl-L-alanyl-D-glutamate + meso-2,6-Diaminoheptanedioate <=> ADP + Orthophosphate + UDP-N-acetylmuramoyl-L-alanyl-gamma-D-glutamyl-meso-2,6-diaminopimelate (R02788, EC 6.3.2.13). Catalysed by UDP-N-acetylmuramoyl-L-alanyl-D-glutamate--2,6-diaminopimelate ligase: JOS54_02070, JOS54_04230.
UDP-N-acetylmuramoyl-L-alanyl-gamma-D-glutamyl-meso-2,6-diaminopimelate <=> UDP-N-acetylmuramoyl-L-alanyl-D-glutamyl-6-carboxy-L-lysyl-D-alanyl-D-alanine. ATP + UDP-N-acetylmuramoyl-L-alanyl-gamma-D-glutamyl-meso-2,6-diaminopimelate + D-Alanyl-D-alanine <=> ADP + Orthophosphate + UDP-N-acetylmuramoyl-L-alanyl-D-glutamyl-6-carboxy-L-lysyl-D-alanyl-D-alanine (R04617, EC 6.3.2.10). Catalysed by UDP-N-acetylmuramoyl-tripeptide--D-alanyl-D-alanine ligase: JOS54_05725.
UDP-N-acetylmuramoyl-L-alanyl-D-glutamyl-6-carboxy-L-lysyl-D-alanyl-D-alanine <=> Undecaprenyl-diphospho-N-acetylmuramoyl-L-alanyl-D-glutamyl-meso-2,6-diaminopimeloyl-D-alanyl-D-alanine. UDP-N-acetylmuramoyl-L-alanyl-D-glutamyl-6-carboxy-L-lysyl-D-alanyl-D-alanine + di-trans,poly-cis-Undecaprenyl phosphate <=> UMP + Undecaprenyl-diphospho-N-acetylmuramoyl-L-alanyl-D-glutamyl-meso-2,6-diaminopimeloyl-D-alanyl-D-alanine (R05630, EC 2.7.8.13). Catalysed by phospho-N-acetylmuramoyl-pentapeptide-transferase: mraY (JOS54_04645).
Undecaprenyl-diphospho-N-acetylmuramoyl-L-alanyl-D-glutamyl-meso-2,6-diaminopimeloyl-D-alanyl-D-alanine <=> Undecaprenyl-diphospho-N-acetylmuramoyl-(N-acetylglucosamine)-L-alanyl-D-glutamyl-meso-2,6-diaminopimeloyl-D-alanyl-D-alanine. Undecaprenyl-diphospho-N-acetylmuramoyl-L-alanyl-D-glutamyl-meso-2,6-diaminopimeloyl-D-alanyl-D-alanine + UDP-N-acetyl-alpha-D-glucosamine <=> Undecaprenyl-diphospho-N-acetylmuramoyl-(N-acetylglucosamine)-L-alanyl-D-glutamyl-meso-2,6-diaminopimeloyl-D-alanyl-D-alanine + UDP (R05032, EC 2.4.1.227). Catalysed by UDP-N-acetylglucosamine--N-acetylmuramyl-(pentapeptide) pyrophosphoryl-undecaprenol N-acetylglucosamine transferase: JOS54_03600.
Nicotinate D-ribonucleotide <=> Nicotinate. Nicotinate D-ribonucleotide + Diphosphate + ADP + Orthophosphate <=> Nicotinate + 5-Phospho-alpha-D-ribose 1-diphosphate + ATP + H2O + H+ (R01724, EC 6.3.4.21). Catalysed by nicotinate phosphoribosyltransferase: JOS54_02665.
Nicotinate <=> Nicotinamide. Nicotinamide + H2O <=> Nicotinate + Ammonia (R01268, EC 3.5.1.19). Catalysed by nicotinamidase/pyrazinamidase: JOS54_02660.
Nicotinate D-ribonucleotide <=> Deamino-NAD+. Deamino-NAD+ + H2O <=> AMP + Nicotinate D-ribonucleotide (R03004, EC 3.6.1.22). Catalysed by NAD+ diphosphatase: nudC (JOS54_06825).
Nicotinate D-ribonucleoside <=> Nicotinate. Nicotinate D-ribonucleoside + Orthophosphate <=> Nicotinate + alpha-D-Ribose 1-phosphate + H+ (R02295, EC 2.4.2.1). Catalysed by purine-nucleoside phosphorylase: JOS54_06750; purine-nucleoside phosphorylase: deoD.
NAD+ <=> NADP+. ATP + NAD+ <=> ADP + NADP+ (R00104, EC 2.7.1.23). Catalysed by NAD+ kinase: JOS54_00205.
dGDP <=> dGTP. dGTP + Pyruvate <=> dGDP + Phosphoenolpyruvate (R01858, EC 2.7.1.40). Catalysed by pyruvate kinase: pyk.
dGDP <=> dGMP. ATP + dGMP <=> ADP + dGDP (R02090, EC 2.7.4.8). Catalysed by guanylate kinase: gmk.
dCDP <=> dCMP. ATP + dCMP <=> ADP + dCDP (R01665, EC 2.7.4.25). Catalysed by CMP/dCMP kinase: JOS54_03865.
L-Alanine <=> D-Alanine (R00401, EC 5.1.1.1). Catalysed by alanine racemase: alr (JOS54_06395).
L-Citrulline <=> L-Arginine. L-Arginine + H2O <=> L-Citrulline + Ammonia (R00552, EC 3.5.3.6). Catalysed by arginine deiminase: arcA (JOS54_01835).
Pyridoxamine phosphate <=> Pyridoxamine. ATP + Pyridoxamine <=> ADP + Pyridoxamine phosphate (R02493, EC 2.7.1.35). Catalysed by pyridoxine kinase: JOS54_00485.
O-Phospho-L-serine <=> L-Cysteine. O-Phospho-L-serine + Hydrogen sulfide <=> L-Cysteine + Orthophosphate (R07274, EC 2.5.1.47). Catalysed by cysteine synthase: cysK.
Thymidine <=> dTMP. ATP + Thymidine <=> ADP + dTMP (R01567, EC 2.7.1.21). Catalysed by thymidine kinase: JOS54_02875.
dTTP <=> dTMP. dTTP + H2O <=> dTMP + Diphosphate (R11323, EC 3.6.1.-). Catalysed by nucleoside triphosphate pyrophosphatase: maf.
Maltose <=> D-Glucose. Amylose + n D-Glucose <=> n Maltose (R05196, EC 2.4.1.25). Catalysed by 4-alpha-glucanotransferase: malQ.
Propanoate <=> Propanoyl phosphate. ATP + Propanoate <=> ADP + Propanoyl phosphate (R01353, EC 2.7.2.1). Catalysed by acetate kinase: JOS54_03410.
D-Galactosamine 6-phosphate <=> D-Tagatose 6-phosphate. D-Galactosamine 6-phosphate + H2O <=> D-Tagatose 6-phosphate + Ammonia (R08365, EC 3.5.99.-). Catalysed by D-galactosamine 6-phosphate deaminase/isomerase: JOS54_07310.
D-Tagatose 6-phosphate <=> D-Tagatose 1,6-bisphosphate. D-Tagatose 6-phosphate + ATP <=> D-Tagatose 1,6-bisphosphate + ADP (R03236, EC 2.7.1.11). Catalysed by 6-phosphofructokinase 1: pfkA.
D-Tagatose 1,6-bisphosphate <=> D-Glyceraldehyde 3-phosphate. D-Tagatose 1,6-bisphosphate <=> Glycerone phosphate + D-Glyceraldehyde 3-phosphate (R01069, EC 4.1.2.40). Catalysed by D-tagatose-1,6-bisphosphate aldolase subunit GatZ/KbaZ: JOS54_07270.
D-Tagatose 6-phosphate <=> D-Tagatose 1,6-bisphosphate. CTP + D-Tagatose 6-phosphate <=> CDP + D-Tagatose 1,6-bisphosphate (R03237, EC 2.7.1.11). Catalysed by 6-phosphofructokinase 1: pfkA.
D-Tagatose 6-phosphate <=> D-Tagatose 1,6-bisphosphate. UTP + D-Tagatose 6-phosphate <=> UDP + D-Tagatose 1,6-bisphosphate (R03238, EC 2.7.1.11). Catalysed by 6-phosphofructokinase 1: pfkA.
D-Tagatose 6-phosphate <=> D-Tagatose 1,6-bisphosphate. ITP + D-Tagatose 6-phosphate <=> IDP + D-Tagatose 1,6-bisphosphate (R03239, EC 2.7.1.11). Catalysed by 6-phosphofructokinase 1: pfkA.
3,4-Dihydroxymandelaldehyde <=> 3,4-Dihydroxyphenylethyleneglycol. 3,4-Dihydroxyphenylethyleneglycol + NAD+ <=> 3,4-Dihydroxymandelaldehyde + NADH + H+ (R04880, EC 1.1.1.1). Catalysed by acetaldehyde dehydrogenase / alcohol dehydrogenase: adhE.
N-Methylhydantoin <=> N-Carbamoylsarcosine. ATP + N-Methylhydantoin + 2 H2O <=> ADP + Orthophosphate + N-Carbamoylsarcosine (R03187, EC 3.5.2.14). Catalysed by N-methylhydantoinase A: JOS54_07085.
3'-Phosphoadenylyl sulfate <=> Adenylyl sulfate. 3'-Phosphoadenylyl sulfate + H2O <=> Adenylyl sulfate + Orthophosphate (R00508, EC 3.1.3.7). Catalysed by bifunctional oligoribonuclease and PAP phosphatase NrnA: JOS54_03415.
Raffinose <=> Sucrose. Raffinose + H2O <=> D-Galactose + Sucrose (R01103, EC 3.2.1.22). Catalysed by alpha-galactosidase: melA (JOS54_05285).
Melibiose <=> D-Glucose. Melibiose + H2O <=> D-Galactose + D-Glucose (R01101, EC 3.2.1.22). Catalysed by alpha-galactosidase: melA.
D-Gal alpha 1->6D-Gal alpha 1->6D-Glucose <=> D-Galactose. D-Gal alpha 1->6D-Gal alpha 1->6D-Glucose + H2O <=> D-Galactose + Melibiose (R05549, EC 3.2.1.22). Catalysed by alpha-galactosidase: melA.
Raffinose <=> Stachyose. Stachyose + H2O <=> Raffinose + D-Galactose (R03634, EC 3.2.1.22). Catalysed by alpha-galactosidase: melA.
sn-Glycerol 3-phosphate <=> Glycerone phosphate. sn-Glycerol 3-phosphate + NAD+ <=> Glycerone phosphate + NADH + H+ (R00842, EC 1.1.1.94). Catalysed by glycerol-3-phosphate dehydrogenase (NAD(P)+): JOS54_03855.
sn-Glycerol 3-phosphate <=> Glycerone phosphate. sn-Glycerol 3-phosphate + NADP+ <=> Glycerone phosphate + NADPH + H+ (R00844, EC 1.1.1.94). Catalysed by glycerol-3-phosphate dehydrogenase (NAD(P)+): JOS54_03855.
sn-Glycerol 3-phosphate <=> 1-Acyl-sn-glycerol 3-phosphate. Acyl phosphate + sn-Glycerol 3-phosphate <=> 1-Acyl-sn-glycerol 3-phosphate + Orthophosphate (R12241, EC 2.3.1.275). Catalysed by acyl phosphate:glycerol-3-phosphate acyltransferase: plsY (JOS54_01980).
1,2-Diacyl-sn-glycerol <=> 1,2-Diacyl-3-alpha-D-glucosyl-sn-glycerol. UDP-glucose + 1,2-Diacyl-sn-glycerol <=> UDP + 1,2-Diacyl-3-alpha-D-glucosyl-sn-glycerol (R10850, EC 2.4.1.337). Catalysed by 1,2-diacylglycerol 3-alpha-glucosyltransferase: JOS54_04500.
1,2-Diacyl-3-alpha-D-glucosyl-sn-glycerol <=> alpha-Kojibiosyldiacylglycerol. UDP-glucose + 1,2-Diacyl-3-alpha-D-glucosyl-sn-glycerol <=> UDP + alpha-Kojibiosyldiacylglycerol (R05164, EC 2.4.1.208). Catalysed by 1,2-diacylglycerol-3-alpha-glucose alpha-1,2-glucosyltransferase: JOS54_04510.
N-Acetyl-D-glucosamine 6-phosphate <=> D-Glucosamine 6-phosphate. N-Acetyl-D-glucosamine 6-phosphate + H2O <=> D-Glucosamine 6-phosphate + Acetate (R02059, EC 3.5.1.25). Catalysed by N-acetylglucosamine-6-phosphate deacetylase: nagA (JOS54_07315).
N-Acetyl-D-glucosamine 6-phosphate <=> N-Acetyl-D-mannosamine 6-phosphate (R02087, EC 5.1.3.9). Catalysed by N-acylglucosamine-6-phosphate 2-epimerase: JOS54_07095.
Lactosylceramide <=> Globotriaosylceramide. H2O + Globotriaosylceramide <=> D-Galactose + Lactosylceramide (R05961, EC 3.2.1.22). Catalysed by alpha-galactosidase: melA.
Globotriaosylceramide <=> Globoside. H2O + Globoside <=> N-Acetyl-D-galactosamine + Globotriaosylceramide (R05963, EC 3.2.1.52). Catalysed by hexosaminidase: JOS54_02395.
GM3 <=> GM2. GM2 + H2O <=> GM3 + N-Acetyl-D-galactosamine (R06004, EC 3.2.1.52). Catalysed by hexosaminidase: JOS54_02395.
CDP-diacylglycerol <=> Phosphatidylglycerophosphate. CDP-diacylglycerol + sn-Glycerol 3-phosphate <=> CMP + Phosphatidylglycerophosphate (R01801, EC 2.7.8.5). Catalysed by CDP-diacylglycerol---glycerol-3-phosphate 3-phosphatidyltransferase: pgsA (JOS54_02060).
Cardiolipin <=> Phosphatidylglycerol. 2 Phosphatidylglycerol <=> Cardiolipin + Glycerol (R07390, EC 2.7.8.-). Catalysed by cardiolipin synthase A/B: cls (JOS54_06325).
D-Glucose 6-phosphate <=> D-Glucose. ATP + D-Glucose <=> ADP + D-Glucose 6-phosphate (R00299, EC 2.7.1.2). Catalysed by glucokinase: JOS54_04710.
D-Glucose 6-phosphate <=> D-Fructose 6-phosphate (R00771, EC 5.3.1.9). Catalysed by glucose-6-phosphate isomerase: JOS54_05490.
Lactosylceramide sulfate <=> Gangliotriaosylceramide-II3 sulfate. Gangliotriaosylceramide-II3 sulfate + H2O <=> Lactosylceramide sulfate + N-Acetyl-D-galactosamine (R12963, EC 3.2.1.52). Catalysed by hexosaminidase: JOS54_02395.
Glutathione disulfide <=> Glutathione. Hydrogen peroxide + 2 Glutathione <=> Glutathione disulfide + 2 H2O (R00274, EC 1.11.1.9). Catalysed by glutathione peroxidase: JOS54_02900.
Peptide <=> L-Proline. Peptide + H2O <=> L-Proline + Peptide (R00135, EC 3.4.11.5). Catalysed by proline iminopeptidase: JOS54_02280.
4-Hydroxy-2-oxoglutarate <=> Glyoxylate. 4-Hydroxy-2-oxoglutarate <=> Pyruvate + Glyoxylate (R00470, EC 4.1.3.42). Catalysed by 2-dehydro-3-deoxyphosphogluconate aldolase / (4S)-4-hydroxy-2-oxoglutarate aldolase: JOS54_04465.
L-Asparagine <=> L-Aspartate. ATP + L-Aspartate + Ammonia <=> AMP + Diphosphate + L-Asparagine (R00483, EC 6.3.1.1). Catalysed by aspartate--ammonia ligase: JOS54_07445.
ITP <=> IMP. ITP + H2O <=> IMP + Diphosphate (R00720, EC 3.6.1.66). Catalysed by XTP/dITP diphosphohydrolase: rdgB.
Ethanol <=> Acetaldehyde. Ethanol + NAD+ <=> Acetaldehyde + NADH + H+ (R00754, EC 1.1.1.1). Catalysed by acetaldehyde dehydrogenase / alcohol dehydrogenase: adhE.
D-Ribose <=> D-Ribose 5-phosphate. ATP + D-Ribose <=> ADP + D-Ribose 5-phosphate (R01051, EC 2.7.1.15). Catalysed by ribokinase: JOS54_05140.
Butanal <=> Butanoyl-CoA. Butanal + CoA + NAD+ <=> Butanoyl-CoA + NADH + H+ (R01172, EC 1.2.1.10). Catalysed by acetaldehyde dehydrogenase / alcohol dehydrogenase: adhE.
(R)-S-Lactoylglutathione <=> (R)-Lactate. (R)-S-Lactoylglutathione + H2O <=> Glutathione + (R)-Lactate (R01736, EC 3.1.2.6). Catalysed by hydroxyacylglutathione hydrolase: JOS54_03915.
Nicotinamide-beta-riboside <=> Nicotinamide. Nicotinamide-beta-riboside + Orthophosphate <=> Nicotinamide + alpha-D-Ribose 1-phosphate (R02294, EC 2.4.2.1). Catalysed by purine-nucleoside phosphorylase: JOS54_06750; purine-nucleoside phosphorylase: deoD.
Nicotinamide D-ribonucleotide <=> NAD+. NAD+ + H2O <=> AMP + Nicotinamide D-ribonucleotide (R00103, EC 3.6.1.22). Catalysed by NAD+ diphosphatase: nudC.
Nicotinamide D-ribonucleotide <=> NAD+. ATP + Nicotinamide D-ribonucleotide <=> Diphosphate + NAD+ (R00137, EC 2.7.7.18). Catalysed by nicotinate-nucleotide adenylyltransferase: JOS54_02670.
Deoxycytidine <=> Deoxyuridine. Deoxycytidine + H2O <=> Deoxyuridine + Ammonia (R02485, EC 3.5.4.5). Catalysed by cytidine deaminase: cdd.
Deoxyuridine <=> dUMP. ATP + Deoxyuridine <=> ADP + dUMP (R02099, EC 2.7.1.21). Catalysed by thymidine kinase: JOS54_02875.
Deoxyuridine <=> Uracil. Deoxyuridine + Orthophosphate <=> Uracil + 2-Deoxy-D-ribose 1-phosphate (R02484, EC 2.4.2.3, 2.4.2.1). Catalysed by uridine phosphorylase: JOS54_05135, udp; purine-nucleoside phosphorylase: JOS54_06750; purine-nucleoside phosphorylase: deoD.
N-Trimethyl-2-aminoethylphosphonate <=> CMP-N-trimethyl-2-aminoethylphosphonate. CTP + N-Trimethyl-2-aminoethylphosphonate <=> Diphosphate + CMP-N-trimethyl-2-aminoethylphosphonate (R02590, EC 2.7.7.15). Catalysed by choline-phosphate cytidylyltransferase: JOS54_02845.
beta-D-Fructose 6-phosphate <=> alpha-D-Glucose 6-phosphate. alpha-D-Glucose 6-phosphate <=> beta-D-Fructose 6-phosphate (R02740, EC 5.3.1.9). Catalysed by glucose-6-phosphate isomerase: JOS54_05490.
2-Deoxy-D-ribose 5-phosphate <=> D-Glyceraldehyde 3-phosphate. 2-Deoxy-D-ribose 5-phosphate <=> D-Glyceraldehyde 3-phosphate + Acetaldehyde (R01066, EC 4.1.2.4). Catalysed by deoxyribose-phosphate aldolase: deoC (JOS54_04225).
2-Deoxy-D-ribose 5-phosphate <=> Deoxyribose. 2-Deoxy-D-ribose 5-phosphate + ADP <=> Deoxyribose + ATP (R02750, EC 2.7.1.15). Catalysed by ribokinase: JOS54_05140.
3-Oxoacyl-[acyl-carrier protein] <=> (3R)-3-Hydroxyacyl-[acyl-carrier protein]. (3R)-3-Hydroxyacyl-[acyl-carrier protein] + NADP+ <=> 3-Oxoacyl-[acyl-carrier protein] + NADPH + H+ (R02767, EC 1.1.1.100). Catalysed by 3-oxoacyl-[acyl-carrier protein] reductase: JOS54_00945.
UDP-N-acetylmuramoyl-L-alanyl-gamma-D-glutamyl-L-lysine <=> UDPMurNAc(oyl-L-Ala-D-gamma-Glu-L-Lys-D-Ala-D-Ala). ATP + UDP-N-acetylmuramoyl-L-alanyl-gamma-D-glutamyl-L-lysine + D-Alanyl-D-alanine <=> ADP + Orthophosphate + UDPMurNAc(oyl-L-Ala-D-gamma-Glu-L-Lys-D-Ala-D-Ala) (R04573, EC 6.3.2.10). Catalysed by UDP-N-acetylmuramoyl-tripeptide--D-alanyl-D-alanine ligase: JOS54_05725.
UDPMurNAc(oyl-L-Ala-D-gamma-Glu-L-Lys-D-Ala-D-Ala) <=> MurAc(oyl-L-Ala-D-gamma-Glu-L-Lys-D-Ala-D-Ala)-diphospho-undecaprenol. UDPMurNAc(oyl-L-Ala-D-gamma-Glu-L-Lys-D-Ala-D-Ala) + di-trans,poly-cis-Undecaprenyl phosphate <=> UMP + MurAc(oyl-L-Ala-D-gamma-Glu-L-Lys-D-Ala-D-Ala)-diphospho-undecaprenol (R05629, EC 2.7.8.13). Catalysed by phospho-N-acetylmuramoyl-pentapeptide-transferase: mraY.
MurAc(oyl-L-Ala-D-gamma-Glu-L-Lys-D-Ala-D-Ala)-diphospho-undecaprenol <=> Undecaprenyl-diphospho-N-acetylmuramoyl-(N-acetylglucosamine)-L-alanyl-gamma-D-glutamyl-L-lysyl-D-alanyl-D-alanine. MurAc(oyl-L-Ala-D-gamma-Glu-L-Lys-D-Ala-D-Ala)-diphospho-undecaprenol + UDP-N-acetyl-alpha-D-glucosamine <=> Undecaprenyl-diphospho-N-acetylmuramoyl-(N-acetylglucosamine)-L-alanyl-gamma-D-glutamyl-L-lysyl-D-alanyl-D-alanine + UDP (R05662, EC 2.4.1.227). Catalysed by UDP-N-acetylglucosamine--N-acetylmuramyl-(pentapeptide) pyrophosphoryl-undecaprenol N-acetylglucosamine transferase: JOS54_03600.
Undecaprenyl-diphospho-N-acetylmuramoyl-(N-acetylglucosamine)-L-alanyl-gamma-D-glutamyl-L-lysyl-D-alanyl-D-alanine <=> Undecaprenyl-diphospho-N-acetylmuramoyl-(N-acetylglucosamine)-L-alanyl-D-isoglutaminyl-L-lysyl-D-alanyl-D-alanine. ATP + Undecaprenyl-diphospho-N-acetylmuramoyl-(N-acetylglucosamine)-L-alanyl-gamma-D-glutamyl-L-lysyl-D-alanyl-D-alanine + Ammonia <=> ADP + Orthophosphate + Undecaprenyl-diphospho-N-acetylmuramoyl-(N-acetylglucosamine)-L-alanyl-D-isoglutaminyl-L-lysyl-D-alanyl-D-alanine (R05030, EC 6.3.5.13). Catalysed by lipid II isoglutaminyl synthase (glutamine-hydrolysing): JOS54_04485; lipid II isoglutaminyl synthase (glutamine-hydrolysing): JOS54_04490.
Undecaprenyl-diphospho-N-acetylmuramoyl-(N-acetylglucosamine)-L-alanyl-gamma-D-glutamyl-L-lysyl-D-alanyl-D-alanine <=> Undecaprenyl-diphospho-N-acetylmuramoyl-(N-acetylglucosamine)-L-alanyl-gamma-D-glutamyl-L-lysyl-(L-alanyl)-D-alanyl-D-alanine. L-Alanyl-tRNA + Undecaprenyl-diphospho-N-acetylmuramoyl-(N-acetylglucosamine)-L-alanyl-gamma-D-glutamyl-L-lysyl-D-alanyl-D-alanine <=> tRNA(Ala) + Undecaprenyl-diphospho-N-acetylmuramoyl-(N-acetylglucosamine)-L-alanyl-gamma-D-glutamyl-L-lysyl-(L-alanyl)-D-alanyl-D-alanine (R08779, EC 2.3.2.10). Catalysed by serine/alanine adding enzyme: JOS54_03215.
XTP <=> Xanthosine 5'-phosphate. XTP + H2O <=> Xanthosine 5'-phosphate + Diphosphate (R02720, EC 3.6.1.66). Catalysed by XTP/dITP diphosphohydrolase: rdgB.
Pantetheine <=> Pantetheine 4'-phosphate. ATP + Pantetheine <=> ADP + Pantetheine 4'-phosphate (R02971, EC 2.7.1.33). Catalysed by type III pantothenate kinase: JOS54_05070.
3-Mercaptolactate <=> Mercaptopyruvate. 3-Mercaptolactate + NAD+ <=> Mercaptopyruvate + NADH + H+ (R03104, EC 1.1.1.27). Catalysed by L-lactate dehydrogenase: JOS54_05145.
UDP-N-acetylmuramoyl-L-alanine <=> UDP-N-acetylmuramate. ATP + UDP-N-acetylmuramate + L-Alanine <=> ADP + Orthophosphate + UDP-N-acetylmuramoyl-L-alanine (R03193, EC 6.3.2.8). Catalysed by UDP-N-acetylmuramate--alanine ligase: murC (JOS54_02770).
2',3'-Cyclic AMP <=> 3'-AMP. 2',3'-Cyclic AMP + H2O <=> 3'-AMP (R03537, EC 3.1.4.16). Catalysed by 2',3'-cyclic-nucleotide 2'-phosphodiesterase / 3'-nucleotidase: JOS54_07795.
3'-AMP <=> Adenosine. 3'-AMP + H2O <=> Adenosine + Orthophosphate (R01562, EC 3.1.3.6). Catalysed by 2',3'-cyclic-nucleotide 2'-phosphodiesterase / 3'-nucleotidase: JOS54_07795.
2',3'-Cyclic UMP <=> 3'-UMP. 2',3'-Cyclic UMP + H2O <=> 3'-UMP (R03538, EC 3.1.4.16). Catalysed by 2',3'-cyclic-nucleotide 2'-phosphodiesterase / 3'-nucleotidase: JOS54_07795.
3'-UMP <=> Uridine. 3'-UMP + H2O <=> Uridine + Orthophosphate (R01877, EC 3.1.3.6). Catalysed by 2',3'-cyclic-nucleotide 2'-phosphodiesterase / 3'-nucleotidase: JOS54_07795.
Carbamate <=> Carbamoyl phosphate. ATP + Carbamate <=> ADP + Carbamoyl phosphate (R01395, EC 2.7.2.2). Catalysed by carbamate kinase: arcC.
D-Allose 6-phosphate <=> D-Allulose 6-phosphate (R09030, EC 5.3.1.6). Catalysed by ribose 5-phosphate isomerase B: rpiB.
L-Selenocysteine <=> L-Alanine + Hydrogen selenide. L-Selenocysteine + Reduced acceptor <=> Hydrogen selenide + L-Alanine + Acceptor (R03599, EC 4.4.1.16). Catalysed by cysteine desulfurase / selenocysteine lyase: JOS54_04320.
Glutaminyl-tRNA <=> L-Glutamyl-tRNA(Gln). Glutaminyl-tRNA + L-Glutamate + Orthophosphate + ADP <=> L-Glutamyl-tRNA(Gln) + L-Glutamine + ATP + H2O (R03905, EC 6.3.5.7). Catalysed by aspartyl-tRNA(Asn)/glutamyl-tRNA(Gln) amidotransferase subunit A: gatA (JOS54_06285); aspartyl-tRNA(Asn)/glutamyl-tRNA(Gln) amidotransferase subunit B: gatB (JOS54_06280); aspartyl-tRNA(Asn)/glutamyl-tRNA(Gln) amidotransferase subunit C: JOS54_06290.
2',3'-Cyclic CMP <=> 3'-CMP. 2',3'-Cyclic CMP + H2O <=> 3'-CMP (R03929, EC 3.1.4.16). Catalysed by 2',3'-cyclic-nucleotide 2'-phosphodiesterase / 3'-nucleotidase: JOS54_07795.
3'-CMP <=> Cytidine. 3'-CMP + H2O <=> Cytidine + Orthophosphate (R02370, EC 3.1.3.6). Catalysed by 2',3'-cyclic-nucleotide 2'-phosphodiesterase / 3'-nucleotidase: JOS54_07795.
Globoside <=> alpha-D-Galactosyl-(1->4)-beta-D-galactosyl-(1->4)-beta-D-glucosyl-(1<->1)-ceramide. alpha-D-Galactosyl-(1->4)-beta-D-galactosyl-(1->4)-beta-D-glucosyl-(1<->1)-ceramide + N-Acetyl-D-galactosamine <=> Globoside + H2O (R04184, EC 3.2.1.52). Catalysed by hexosaminidase: JOS54_02395.
alpha-D-Galactosyl-(1->4)-beta-D-galactosyl-(1->4)-beta-D-glucosyl-(1<->1)-ceramide <=> Lactosylceramide. alpha-D-Galactosyl-(1->4)-beta-D-galactosyl-(1->4)-beta-D-glucosyl-(1<->1)-ceramide + H2O <=> D-Galactose + Lactosylceramide (R03618, EC 3.2.1.22). Catalysed by alpha-galactosidase: melA.
(2S,3S)-3-Hydroxy-2-methylbutanoyl-CoA <=> 2-Methylacetoacetyl-CoA. (2S,3S)-3-Hydroxy-2-methylbutanoyl-CoA + NAD+ <=> 2-Methylacetoacetyl-CoA + NADH + H+ (R04203, EC 1.1.1.35). Catalysed by 3-hydroxyacyl-CoA dehydrogenase: JOS54_05065.
N-Acetyl-D-galactosaminyl-(N-acetylneuraminyl)-D-galactosyl-D-glucosylceramide <=> GM3. N-Acetyl-D-galactosaminyl-(N-acetylneuraminyl)-D-galactosyl-D-glucosylceramide + H2O <=> GM3 + N-Acetyl-D-galactosamine (R04586, EC 3.2.1.52). Catalysed by hexosaminidase: JOS54_02395.
L-Selenomethionine <=> Selenomethionyl-tRNA(Met). ATP + L-Selenomethionine + tRNA(Met) <=> AMP + Diphosphate + Selenomethionyl-tRNA(Met) (R04773, EC 6.1.1.10). Catalysed by methionyl-tRNA synthetase: metG (JOS54_00200).
D-Urobilinogen <=> Bilirubin beta-diglucuronide. Bilirubin beta-diglucuronide + 2 H2O + 3 Reduced acceptor <=> D-Urobilinogen + 2 D-Glucuronate + 3 Acceptor (R04979, EC 3.2.1.31). Catalysed by beta-glucuronidase: uidA.
GA2 <=> Lactosylceramide. GA2 + H2O <=> Lactosylceramide + N-Acetyl-D-galactosamine (R03492, EC 3.2.1.52). Catalysed by hexosaminidase: JOS54_02395.
2',3'-Cyclic GMP <=> Guanosine 3'-phosphate. 2',3'-Cyclic GMP + H2O <=> Guanosine 3'-phosphate (R05135, EC 3.1.4.16). Catalysed by 2',3'-cyclic-nucleotide 2'-phosphodiesterase / 3'-nucleotidase: JOS54_07795.
Guanosine 3'-phosphate <=> Guanosine. Guanosine 3'-phosphate + H2O <=> Guanosine + Orthophosphate (R02148, EC 3.1.3.6). Catalysed by 2',3'-cyclic-nucleotide 2'-phosphodiesterase / 3'-nucleotidase: JOS54_07795.
trans-3-Chloroallyl aldehyde <=> trans-3-Chloro-2-propene-1-ol. trans-3-Chloro-2-propene-1-ol + NAD+ <=> trans-3-Chloroallyl aldehyde + NADH + H+ (R05233, EC 1.1.1.1). Catalysed by acetaldehyde dehydrogenase / alcohol dehydrogenase: adhE.
cis-3-Chloroallyl aldehyde <=> cis-3-Chloro-2-propene-1-ol. cis-3-Chloro-2-propene-1-ol + NAD+ <=> cis-3-Chloroallyl aldehyde + NADH + H+ (R05234, EC 1.1.1.1). Catalysed by acetaldehyde dehydrogenase / alcohol dehydrogenase: adhE.
L-Allothreonine <=> Glycine. L-Allothreonine <=> Glycine + Acetaldehyde (R06171, EC 4.1.2.48). Catalysed by threonine aldolase: JOS54_01410.
N-Acetyl-D-galactosamine <=> N-Acetyl-D-galactosamine 6-phosphate. N-Acetyl-D-galactosamine + Protein N(pi)-phospho-L-histidine <=> N-Acetyl-D-galactosamine 6-phosphate + Protein histidine (R08366, EC 2.7.1.-). Catalysed by N-acetylgalactosamine PTS system EIIA component: JOS54_07305; N-acetylgalactosamine PTS system EIIB component: JOS54_04455, agaB (JOS54_07295); N-acetylgalactosamine PTS system EIIC component: JOS54_04450, JOS54_07290; N-acetylgalactosamine PTS system EIID component: JOS54_04445, JOS54_07285.
D-Galactosamine <=> D-Galactosamine 6-phosphate. D-Galactosamine + Protein N(pi)-phospho-L-histidine <=> D-Galactosamine 6-phosphate + Protein histidine (R08367, EC 2.7.1.-). Catalysed by N-acetylgalactosamine PTS system EIIA component: JOS54_07305.
scyllo-Inositol <=> 2,4,6/3,5-Pentahydroxycyclohexanone. scyllo-Inositol + NADP+ <=> 2,4,6/3,5-Pentahydroxycyclohexanone + NADPH + H+ (R09954, EC 1.1.1.-). Catalysed by scyllo-inositol 2-dehydrogenase (NADP+): JOS54_07490.
UDP-N-acetylmuramoyl-L-alanine <=> UDP-N-acetyl-alpha-D-muramoyl-L-alanyl-L-glutamate. ATP + UDP-N-acetylmuramoyl-L-alanine + L-Glutamate <=> ADP + Orthophosphate + UDP-N-acetyl-alpha-D-muramoyl-L-alanyl-L-glutamate (R12272, EC 6.3.2.53). Catalysed by UDP-N-acetylmuramoyl-L-alanine---L-glutamate ligase: murD (JOS54_04620).

## Other genes on the map
JOS54_00110: F0F1 ATP synthase subunit A [K02108]
JOS54_00120: ATP synthase F0 subunit B [K02109]
JOS54_00115: F0F1 ATP synthase subunit C [K02110]
JOS54_00130: F0F1 ATP synthase subunit alpha [K02111; EC 7.1.2.2, 7.2.2.1]
atpD (JOS54_00140): F0F1 ATP synthase subunit beta [K02112; EC 7.1.2.2, 7.2.2.1]
atpH (JOS54_00125): ATP synthase F1 subunit delta [K02113]
atpC (JOS54_00145): ATP synthase F1 subunit epsilon [K02114]
atpG (JOS54_00135): ATP synthase F1 subunit gamma [K02115]
JOS54_04525: V-type ATP synthase subunit A [K02117; EC 7.1.2.2, 7.2.2.1]
JOS54_04520: V-type ATP synthase subunit B [K02118]
JOS54_04550: V-type ATPase subunit [K02119]
JOS54_04515: V-type ATP synthase subunit D [K02120]
JOS54_04535: V-type ATP synthase subunit F [K02122]
JOS54_04545: ATPase V [K02123]
JOS54_04540: ATPase [K02124]
nagB (JOS54_04835): glucosamine-6-phosphate deaminase [K02564; EC 3.5.99.6]
JOS54_01860: hypothetical protein [K05364]
JOS54_02040: penicillin-binding protein [K05366; EC 2.4.99.28, 3.4.16.4]
JOS54_03850: penicillin-binding protein [K05366; EC 2.4.99.28, 3.4.16.4]
JOS54_03485: serine hydrolase [K07258; EC 3.4.16.4]
JOS54_06780: D-alanyl-D-alanine carboxypeptidase [K07258; EC 3.4.16.4]
JOS54_01230: M15 family metallopeptidase [K07260; EC 3.4.17.14]
JOS54_06315: M15 family metallopeptidase [K07260; EC 3.4.17.14]
JOS54_07760: M15 family metallopeptidase [K07260; EC 3.4.17.14]
JOS54_07830: M15 family metallopeptidase [K07260; EC 3.4.17.14]
JOS54_04650: penicillin-binding protein [K08724]

## Modules complete in this genome
Cysteine biosynthesis, serine => cysteine (M00021)
Glucuronate degradation, glucuronate => pyruvate + glyceraldehyde-3P (M00061)
Glycolysis, core module involving three-carbon compounds (M00002)
PRPP biosynthesis, ribose-5P => PRPP (M00005)
Glycolysis (Embden-Meyerhof pathway), glucose => pyruvate (M00001)
Coenzyme A biosynthesis, pantothenate => CoA (M00120)
F-type ATPase, prokaryotes and chloroplasts (M00157)
Phosphate acetyltransferase-acetate kinase pathway, acetyl-CoA => acetate (M00579)
Pyruvate oxidation, pyruvate => acetyl-CoA (M00307)
Glycogen biosynthesis, glucose-1P => glycogen/starch (M00854)

## Related pathways
Glycolysis / Gluconeogenesis; Pentose phosphate pathway; Pentose and glucuronate interconversions; Fructose and mannose metabolism; Galactose metabolism; Ascorbate and aldarate metabolism; Fatty acid biosynthesis; Fatty acid elongation; Fatty acid degradation; Oxidative phosphorylation; Arginine biosynthesis; Purine metabolism; Pyrimidine metabolism; Alanine, aspartate and glutamate metabolism; Glycine, serine and threonine metabolism; Cysteine and methionine metabolism; Lysine biosynthesis; Arginine and proline metabolism; Phenylalanine, tyrosine and tryptophan biosynthesis; Taurine and hypotaurine metabolism; Selenocompound metabolism; D-Amino acid metabolism; Starch and sucrose metabolism; Other glycan degradation; Amino sugar and nucleotide sugar metabolism; Streptomycin biosynthesis; Exopolysaccharide biosynthesis; Peptidoglycan biosynthesis; Teichoic acid biosynthesis; Glycerolipid metabolism; Inositol phosphate metabolism; Glycerophospholipid metabolism; Sphingolipid metabolism; Pyruvate metabolism; Chloroalkane and chloroalkene degradation; Naphthalene degradation; Glyoxylate and dicarboxylate metabolism; Propanoate metabolism; Butanoate metabolism; One carbon pool by folate; Methane metabolism; Carbon fixation by Calvin cycle; Other carbon fixation pathways; Thiamine metabolism; Riboflavin metabolism; Vitamin B6 metabolism; Nicotinate and nicotinamide metabolism; Pantothenate and CoA biosynthesis; Biotin metabolism; Porphyrin metabolism; Terpenoid backbone biosynthesis; Nitrogen metabolism; Sulfur metabolism
